Glycolysis / Gluconeogenesis in an organism or community that the file does not name
Subsystem of SRR9274972.asm1 (Gibbons-Lab/2021_microbiome_course_data), a genome-scale metabolic model of an organism or community that the file does not name. It holds 26 reactions and 30 genes.
The model file names no subsystems; reactions are grouped by the subsystem or pathway that their identifiers have in BiGG, VMH, KEGG or MetaCyc, so a group may be only a fragment of its pathway.

reaction | equation | compartment | EC | gene rule | PMID
6PHBG: 6-phospho-beta-glucosidase | H2O + Salicin 6-phosphate <-> 2-(Hydroxymethyl)phenol + D-Glucose 6-phosphate | cytosol | 3.2.1.86 | k141_27_109 | -
G6PP: Glucose-6-phosphate phosphatase | D-Glucose 6-phosphate + H2O -> D-Glucose + Phosphate | cytosol | 3.1.3.58, 3.1.3.9 | k141_12_178 or k141_15_20 or k141_15_69 | -
HEX1: Hexokinase (D-glucose:ATP) | ATP + D-Glucose -> ADP + D-Glucose 6-phosphate + H+ | cytosol | 2.7.1.1, 2.7.1.2 | k141_15_216 or k141_15_69 or k141_29_84 or k141_9_7 | -
PGI: Glucose-6-phosphate isomerase | D-Glucose 6-phosphate <-> D-Fructose 6-phosphate | cytosol | 5.3.1.9 | k141_28_293 or k141_28_408 | -
G6PI3: Glucose 6 phosphate isomerase | Beta D glucose 6 phosphate <-> D-Fructose 6-phosphate | cytosol | 5.3.1.9 | k141_28_293 or k141_28_408 | -
PGI1c: Glucose-6-phosphateisomerase,glycosome | Alpha-D-glucose 6 phosphate <-> D-Fructose 6-phosphate | cytosol | - | k141_28_408 | -
ALCD2y: Alcohol dehydrogenase (ethanol, NADP) | Ethanol + NADP+ <-> Acetaldehyde + H+ + NADPH | cytosol | 1.1.1.1, 1.1.1.184, 1.1.1.2, 1.1.1.21, 1.1.1.71 | k141_12_118 or k141_26_8 | -
ENO: Enolase | D-Glycerate 2-phosphate <-> H2O + Phosphoenolpyruvate | cytosol | 4.2.1.11 | k141_14_33 | -
PYK: Pyruvate kinase | ADP + H+ + Phosphoenolpyruvate -> ATP + Pyruvate | cytosol | 2.7.1.40 | k141_14_66 | -
LDH_L: L-lactate dehydrogenase | L-Lactate + NAD+ <-> H+ + NADH + Pyruvate | cytosol | 1.1.1.27 | k141_15_237 | -
PDH: Pyruvate dehydrogenase | CoA + NAD+ + Pyruvate -> Acetyl-CoA + CO2 + NADH | cytosol | 1.2.1.51, 1.2.4.1, 1.8.1.4, 2.3.1.12 | k141_15_56 | -
PPS: Phosphoenolpyruvate synthase | ATP + H2O + Pyruvate -> AMP + 2 H+ + Phosphoenolpyruvate + Phosphate | cytosol | 2.7.9.2 | k141_28_56 | -
FBA: Fructose-bisphosphate aldolase | D-Fructose 1,6-bisphosphate <-> Dihydroxyacetone phosphate + Glyceraldehyde 3-phosphate | cytosol | 4.1.2.13 | k141_27_123 or k141_27_71 | -
TPI: Triose-phosphate isomerase | Dihydroxyacetone phosphate <-> Glyceraldehyde 3-phosphate | cytosol | 5.3.1.1 | k141_14_230 or k141_14_231 | -
GAPD: Glyceraldehyde-3-phosphate dehydrogenase | Glyceraldehyde 3-phosphate + NAD+ + Phosphate <-> 3-Phospho-D-glyceroyl phosphate + H+ + NADH | cytosol | 1.2.1.12, 1.2.1.59 | k141_15_200 | -
GAPDi_nadp: Glyceraldehyde-3-phosphate dehydrogenase (NAD(P)+) (phosphorylating) | 3-Phospho-D-glyceroyl phosphate + H+ + NADPH -> Glyceraldehyde 3-phosphate + NADP+ + Phosphate | cytosol | 1.2.1.13, 1.2.1.59 | k141_15_200 | -
PGK: Phosphoglycerate kinase | 3-Phospho-D-glycerate + ATP <-> 3-Phospho-D-glyceroyl phosphate + ADP | cytosol | 2.7.2.3 | k141_14_231 | -
FBP: Fructose-bisphosphatase | D-Fructose 1,6-bisphosphate + H2O -> D-Fructose 6-phosphate + Phosphate | cytosol | 3.1.3.11 | k141_12_83 or k141_15_112 | -
G1PP: Glucose-1-phosphatase | D-Glucose 1-phosphate + H2O -> D-Glucose + Phosphate | cytosol | 3.1.3.10 | k141_15_112 or k141_15_20 | -
G1PPpp: Glucose-1-phosphatase | D-Glucose 1-phosphate + H2O -> D-Glucose + Phosphate | periplasm | 3.1.3.10 | k141_24_31 | -
GCCc: Glycine-cleavage complex | Dihydrolipolprotein H2S2X + NAD+ -> H+ + Lipoylprotein S2X + NADH | cytosol | 1.8.1.4 | k141_15_56 or k141_19_30 | -
GLGC: Glucose-1-phosphate adenylyltransferase | ATP + D-Glucose 1-phosphate + H+ -> ADPglucose + Diphosphate | cytosol | 2.7.7.27 | k141_14_106 | -
GLUKA_1: Glucokinase/hexokinase (glc-A) | ATP + Alpha D-glucose -> ADP + Alpha-D-glucose 6 phosphate + H+ | cytosol | - | k141_29_84 | -
PGM: Phosphoglycerate mutase | D-Glycerate 2-phosphate <-> 3-Phospho-D-glycerate | cytosol | 5.4.2.1, 5.4.2.11, 5.4.2.12 | k141_12_257 or k141_14_87 | -
GLBRAN2: 1,4-alpha-glucan branching enzyme (glycogen -> bglycogen) | Glycogen C6H10O5 -> Branching glycogen | cytosol | 2.4.1.18 | k141_14_55 | -
GLDBRAN2: Glycogen debranching enzyme (bglycogen -> glycogen) | Branching glycogen -> Glycogen C6H10O5 | cytosol | 2.4.1.18 | k141_14_71 | -